One subsystem of AGORA2 Escherichia coli N1, a genome-scale metabolic model of Escherichia coli N1, version 2.01: 10 reactions and 20 genes.

1. 3, 4-Dihydroxyphenylethyleneglycol:NAD+ Oxidoreductase, EC 1.1.1.1
   3,4-Dihydroxymandelaldehyde + H+ + NADH ⇌ 3,4-Dihydroxyphenylethyleneglycol + NAD+  (cytosol)
   Genes: WP_000700812.1 or ECN1_RS16325 or ECN1_RS15490 or ECN1_RS20690 or ECN1_RS01600 or WP_000737336.1 or ECN1_RS04865

2. Gentisate:oxygen 1,2-oxidoreductase (decyclizing)
   2,5-dihydroxybenzoate + O2 ⇌ H+ + Maleylpyruvate  (cytosol)
   Genes: WP_000131695.1 or ECN1_RS11770

3. 3-Maleylpyruvate cis-trans-isomerase
   Maleylpyruvate ⇌ 3-Fumarylpyruvate  (cytosol)
   Genes: WP_000861334.1

4. Arogenate dehydrogenase (NAD+), EC 1.3.1.43
   L-Arogenate + NAD+ ⇌ CO2 + NADH + L-tyrosine  (cytosol)
   Genes: 1005567.3.2737_10_23.peg

5. 2-iminoacetate synthase
   S-Adenosyl-L-methionine + NADPH + L-tyrosine ⇌ 5-Deoxyadenosine + H+ + Iminoglycine + L-methionine + NADP+ + p-Cresol  (cytosol)
   Genes: 1005567.3.4144.peg

6. Tyrosine Transaminase, EC 2.6.1.1, 2.6.1.5, 2.6.1.57, 2.6.1.9
   2-Oxoglutarate + L-tyrosine ⇌ 3-(4-hydroxyphenyl)pyruvate + L-glutamate  (cytosol)
   Genes: 1005567.3.2043_20.peg or 1005567.3.2191_21.peg or 1005567.3.4214_16.peg or 1005567.3.4469_21.peg

7. 4-Hydroxyphenylpyruvate:oxygen oxidoreductase (decarboxylating)
   2 3-(4-hydroxyphenyl)pyruvate + O2 → 2 4-hydroxyphenylacetate + 2 CO2  (cytosol)
   Genes: WP_000815385.1

8. prephenate dehydrogenase, EC 1.3.1.12
   NAD+ + Prephenate → 3-(4-hydroxyphenyl)pyruvate + CO2 + NADH  (cytosol)
   Genes: 1005567.3.2737_10_23.peg

9. PrephenateNADP+ oxidoreductase(decarboxylating), EC 1.3.1.13
   NADP+ + Prephenate → 3-(4-hydroxyphenyl)pyruvate + CO2 + NADPH  (cytosol)
   Genes: ECN1_RS09590

10. ATP:[protein]-L-tyrosine O-phosphotransferase (receptor-type)
   ATP + H+ + Protein tyrosine ⇌ Protein Tyrosine Phosphate + ADP  (cytosol)
   Genes: WP_001222728.1 or WP_000105778.1

Genes: 1005567.3.4144.peg, WP_000700812.1, ECN1_RS16325, ECN1_RS15490, ECN1_RS20690, ECN1_RS01600, WP_000737336.1, ECN1_RS04865, WP_000815385.1, WP_000131695.1, ECN1_RS11770, 1005567.3.2737_10_23.peg, WP_000861334.1, ECN1_RS09590, WP_001222728.1, WP_000105778.1, 1005567.3.2043_20.peg, 1005567.3.2191_21.peg, 1005567.3.4214_16.peg, 1005567.3.4469_21.peg

Subsystem: Tyrosine metabolism